# Biosynthesis of nucleotide sugars - Streptantibioticus cattleyicolor NRRL 8057 = DSM 46488
KEGG pathway scy01250
Organism: Streptantibioticus cattleyicolor NRRL 8057 = DSM 46488 (Prokaryotes > Bacteria > Actinomycetota > Streptantibioticus)
Derived from the reference map by orthology, which does not show that the pathway is active here.
Class: Pathway map

[UDP-MurNAc biosynthesis, Fru-6P => UDP-MurNAc (module M00995, complete in this genome)]
Step 1: D-Fructose 6-phosphate => D-Glucosamine 6-phosphate. L-Glutamine + D-Fructose 6-phosphate <=> L-Glutamate + D-Glucosamine 6-phosphate (R00768, EC 2.6.1.16). Catalysed by glutamine---fructose-6-phosphate transaminase (isomerizing): SCATT_18540, SCATT_36250, SCATT_40860.
Step 2: D-Glucosamine 6-phosphate => alpha-D-Glucosamine 1-phosphate. alpha-D-Glucosamine 1-phosphate <=> D-Glucosamine 6-phosphate (R02060, EC 5.4.2.10). Catalysed by phosphoglucosamine mutase: SCATT_36210.
Step 3: alpha-D-Glucosamine 1-phosphate => N-Acetyl-alpha-D-glucosamine 1-phosphate. Acetyl-CoA + alpha-D-Glucosamine 1-phosphate <=> CoA + N-Acetyl-alpha-D-glucosamine 1-phosphate (R05332, EC 2.3.1.157). Catalysed by bifunctional UDP-N-acetylglucosamine pyrophosphorylase / glucosamine-1-phosphate N-acetyltransferase: SCATT_21170.
Step 4: N-Acetyl-alpha-D-glucosamine 1-phosphate => UDP-N-acetyl-alpha-D-glucosamine. UTP + N-Acetyl-alpha-D-glucosamine 1-phosphate <=> Diphosphate + UDP-N-acetyl-alpha-D-glucosamine (R00416, EC 2.7.7.23). Catalysed by bifunctional UDP-N-acetylglucosamine pyrophosphorylase / glucosamine-1-phosphate N-acetyltransferase: SCATT_21170.
Step 5: UDP-N-acetyl-alpha-D-glucosamine => UDP-N-acetyl-3-(1-carboxyvinyl)-D-glucosamine. Phosphoenolpyruvate + UDP-N-acetyl-alpha-D-glucosamine <=> UDP-N-acetyl-3-(1-carboxyvinyl)-D-glucosamine + Orthophosphate (R00660, EC 2.5.1.7). Catalysed by UDP-N-acetylglucosamine 1-carboxyvinyltransferase: SCATT_19640, SCATT_46590.
Step 6: UDP-N-acetyl-3-(1-carboxyvinyl)-D-glucosamine => UDP-N-acetylmuramate. UDP-N-acetylmuramate + NAD+ <=> UDP-N-acetyl-3-(1-carboxyvinyl)-D-glucosamine + NADH + H+ (R03191, EC 1.3.1.98). Catalysed by UDP-N-acetylmuramate dehydrogenase: SCATT_35440. Alternatively: UDP-N-acetylmuramate + NADP+ <=> UDP-N-acetyl-3-(1-carboxyvinyl)-D-glucosamine + NADPH + H+ (R03192, EC 1.3.1.98). Catalysed by UDP-N-acetylmuramate dehydrogenase: SCATT_35440.

[GDP-Man biosynthesis, Fru-6P => GDP-Man (module M01000, complete in this genome)]
Step 1: D-Fructose 6-phosphate <=> D-Mannose 6-phosphate. D-Mannose 6-phosphate <=> D-Fructose 6-phosphate (R00772, EC 5.3.1.8). Catalysed by mannose-6-phosphate isomerase: SCATT_20150.
Step 2: D-Mannose 6-phosphate <=> D-Mannose 1-phosphate (R01818, EC 5.4.2.8). Catalysed by phosphomannomutase: SCATT_20170, SCATT_37970; mannose-1-phosphate guanylyltransferase / phosphomannomutase: SCATT_07240, SCATT_57920.
Step 3: D-Mannose 1-phosphate => GDP-mannose. GTP + D-Mannose 1-phosphate <=> Diphosphate + GDP-mannose (R00885, EC 2.7.7.13). Catalysed by mannose-1-phosphate guanylyltransferase: SCATT_42290; mannose-1-phosphate guanylyltransferase / phosphomannomutase: SCATT_07240, SCATT_57920.

[UDP-Gal biosynthesis, Gal => UDP-Gal (module M00554, complete in this genome)]
Step 1: alpha-D-Galactose => alpha-D-Galactose 1-phosphate. ATP + alpha-D-Galactose <=> ADP + alpha-D-Galactose 1-phosphate (R01092, EC 2.7.1.6). Catalysed by galactokinase: SCATT_21240.
Step 2: alpha-D-Galactose 1-phosphate => UDP-alpha-D-galactose. UDP-glucose + alpha-D-Galactose 1-phosphate <=> D-Glucose 1-phosphate + UDP-alpha-D-galactose (R00955, EC 2.7.7.12). Catalysed by UDPglucose--hexose-1-phosphate uridylyltransferase: SCATT_21260.

[ADP-LDmanHep biosynthesis, sedoheptulose-7P => ADP-LDmanHep (module M00064, partly present)]
Step 1: Sedoheptulose 7-phosphate <=> D-glycero-beta-D-manno-Heptose 7-phosphate (R05645, EC 5.3.1.28). Catalysed by D-sedoheptulose 7-phosphate isomerase: SCATT_51380.
Step 2: D-glycero-beta-D-manno-Heptose 7-phosphate => D-glycero-beta-D-manno-Heptose 1,7-bisphosphate. ATP + D-glycero-beta-D-manno-Heptose 7-phosphate <=> ADP + D-glycero-beta-D-manno-Heptose 1,7-bisphosphate (R05646, EC 2.7.1.167). Catalysed by D-beta-D-heptose 7-phosphate kinase / D-beta-D-heptose 1-phosphate adenosyltransferase: SCATT_51390.
Step 3: D-glycero-beta-D-manno-Heptose 1,7-bisphosphate => D-glycero-beta-D-manno-Heptose 1-phosphate. D-glycero-beta-D-manno-Heptose 1,7-bisphosphate + H2O <=> D-glycero-beta-D-manno-Heptose 1-phosphate + Orthophosphate (R05647, EC 3.1.3.82). Catalysed by D-glycero-D-manno-heptose 1,7-bisphosphate phosphatase: SCATT_51340.
Step 4: D-glycero-beta-D-manno-Heptose 1-phosphate => ADP-D-glycero-beta-D-manno-heptose. ATP + D-glycero-beta-D-manno-Heptose 1-phosphate <=> Diphosphate + ADP-D-glycero-beta-D-manno-heptose (R05644, EC 2.7.7.70). Catalysed by D-beta-D-heptose 7-phosphate kinase / D-beta-D-heptose 1-phosphate adenosyltransferase: SCATT_51390.
Step 5: ADP-D-glycero-beta-D-manno-heptose => ADP-L-glycero-beta-D-manno-heptose. Reaction R05176. No gene is listed for this step.

[UDP-Glc biosynthesis, Glc => UDP-Glc (module M00549, partly present)]
Step 1: alpha-D-Glucose => alpha-D-Glucose 6-phosphate. ATP + alpha-D-Glucose <=> ADP + alpha-D-Glucose 6-phosphate (R01786, EC 2.7.1.2). Catalysed by glucokinase: SCATT_08100, SCATT_12540, SCATT_24400, SCATT_47990, SCATT_p03160. Alternatively: Polyphosphate + alpha-D-Glucose <=> Polyphosphate + alpha-D-Glucose 6-phosphate (R02189, EC 2.7.1.63). Catalysed by polyphosphate glucokinase: SCATT_39070.
Step 2: alpha-D-Glucose 6-phosphate => D-Glucose 1-phosphate. Reaction R00959. No gene is listed for this step.
Step 3: D-Glucose 1-phosphate => UDP-glucose. UTP + D-Glucose 1-phosphate <=> Diphosphate + UDP-glucose (R00289, EC 2.7.7.9). Catalysed by UTP--glucose-1-phosphate uridylyltransferase: SCATT_21770, SCATT_57960.

[GDP-DDmanHep biosynthesis, sedoheptulose-7P => GDP-DDmanHep (module M01028, partly present)]
Step 1: Sedoheptulose 7-phosphate <=> D-glycero-alpha-D-manno-Heptose 7-phosphate (R09769, EC 5.3.1.28). Catalysed by D-sedoheptulose 7-phosphate isomerase: SCATT_51380.
Step 2: D-glycero-alpha-D-manno-Heptose 7-phosphate => D-glycero-alpha-D-manno-Heptose 1,7-bisphosphate. Reaction R09770. No gene is listed for this step.
Step 3: D-glycero-alpha-D-manno-Heptose 1,7-bisphosphate => D-glycero-alpha-D-manno-Heptose 1-phosphate. D-glycero-alpha-D-manno-Heptose 1,7-bisphosphate + H2O <=> D-glycero-alpha-D-manno-Heptose 1-phosphate + Orthophosphate (R09771, EC 3.1.3.83). Catalysed by D-glycero-D-manno-heptose 1,7-bisphosphate phosphatase: SCATT_51340.
Step 4: D-glycero-alpha-D-manno-Heptose 1-phosphate => GDP-D-glycero-alpha-D-manno-heptose. Reaction R09772. No gene is listed for this step.

[Further reactions]
  N-Acetyl-D-mannosamine 6-phosphate => N-Acetylneuraminate 9-phosphate. N-Acetylneuraminate 9-phosphate + Orthophosphate <=> N-Acetyl-D-mannosamine 6-phosphate + Phosphoenolpyruvate + H2O (R04435, EC 2.5.1.56). Catalysed by N-acetylneuraminate synthase: SCATT_37620.
  dTDP-3,4-dioxo-2,6-dideoxy-D-glucose => dTDP-4-oxo-2,6-dideoxy-D-allose. dTDP-3,4-dioxo-2,6-dideoxy-D-glucose + NADPH + H+ <=> dTDP-4-oxo-2,6-dideoxy-D-allose + NADP+ (R11051, EC 1.1.1.-). Catalysed by NDP-hexose C3-ketoreductase / dTDP-4-oxo-2-deoxy-alpha-D-pentos-2-ene 2,3-reductase: SCATT_p15380.
  dTDP-glucose => dTDP-4-oxo-6-deoxy-D-glucose. dTDP-glucose <=> dTDP-4-oxo-6-deoxy-D-glucose + H2O (R06513, EC 4.2.1.46). Catalysed by dTDP-glucose 4,6-dehydratase: SCATT_24630, SCATT_51310.
  UDP-N-acetyl-alpha-D-glucosamine => UDP-N-acetyl-2-amino-2-deoxy-D-glucuronate. UDP-N-acetyl-alpha-D-glucosamine + 2 NAD+ + H2O <=> UDP-N-acetyl-2-amino-2-deoxy-D-glucuronate + 2 NADH + 2 H+ (R00421, EC 1.1.1.136). Catalysed by UDP-N-acetyl-D-glucosamine dehydrogenase: SCATT_36570, SCATT_p02600.
  N-Acetyl-D-mannosamine => N-Acetylneuraminate. N-Acetylneuraminate + Orthophosphate <=> N-Acetyl-D-mannosamine + Phosphoenolpyruvate + H2O (R01804, EC 2.5.1.56). Catalysed by N-acetylneuraminate synthase: SCATT_37620.
  UDP-glucose => UDP-glucuronate. UDP-glucose + H2O + 2 NAD+ <=> UDP-glucuronate + 2 NADH + 2 H+ (R00286, EC 1.1.1.22). Catalysed by UDPglucose 6-dehydrogenase: SCATT_20490.
  UDP-N-acetyl-alpha-D-glucosamine <=> UDP-N-acetyl-D-mannosamine (R00420, EC 5.1.3.14). Catalysed by UDP-N-acetylglucosamine 2-epimerase (non-hydrolysing): SCATT_58040.
  UDP-glucose <=> UDP-alpha-D-galactose (R00291, EC 5.1.3.2). Catalysed by UDP-glucose 4-epimerase: SCATT_21250, SCATT_34030, SCATT_42240.
  alpha-D-Glucose 6-phosphate <=> D-Fructose 6-phosphate (R13199, EC 5.3.1.9). Catalysed by glucose-6-phosphate isomerase: SCATT_23160.
  D-Fructose => D-Fructose 6-phosphate. ATP + D-Fructose <=> ADP + D-Fructose 6-phosphate (R00760, EC 2.7.1.4). Catalysed by fructokinase: SCATT_25720, SCATT_p05400.

[Modules complete in this genome]
  UDP-Gal biosynthesis, Gal => UDP-Gal (M00554)
  UDP-GlcNAc biosynthesis, prokaryotes, Fru-6P => UDP-GlcNAc (M00909)
  UDP-MurNAc biosynthesis, Fru-6P => UDP-MurNAc (M00995)
  GDP-Man biosynthesis, Fru-6P => GDP-Man (M01000)
